A KEGG organism pathway
Organism: Escherichia coli 55989 (EAEC) (Prokaryotes > Bacteria > Enterobacteria > Escherichia)
Genes are placed on KEGG's reference pathway by orthology. The organism may not use every step.

Genes
- wcaJ (EC55989_2303): putative UDP-sugar lipid carrier transferase [K03606; EC 2.7.8.31]
- wcaI (EC55989_2306): putative glycosyl transferase [K03208]
- wcaF (EC55989_2310): putative glycose-acyl transferase [K03818; EC 2.3.1.-]
- wcaE (EC55989_2311): putative glycosyl transferase [K13683; EC 2.4.-.-]
- wcaC (EC55989_2313): putative glycosyl transferase [K13684; EC 2.4.-.-]
- wcaB (EC55989_2314): putative acyl transferase [K03819; EC 2.3.1.-]
- wcaA (EC55989_2315): putative glycosyl transferase [K25875]
- wcaL (EC55989_2300): putative glycosyl transferase [K16703; EC 2.4.-.-]
- wcaK (EC55989_2301): putative pyruvyl transferase [K16710]
- rfe (EC55989_4256): UDP-GlcNAc:undecaprenylphosphate GlcNAc-1-phosphate transferase [K02851; EC 2.7.8.33, 2.7.8.35]
- rffM (EC55989_4267): UDP-N-acetyl-D-mannosaminuronic acid transferase [K02852; EC 2.4.1.180]
- rffT (EC55989_4265): TDP-Fuc4NAc:lipidIIFuc4NAc transferase [K12582; EC 2.4.1.325]
- pgaC (EC55989_1133): putative glycosyl transferase associated with biofilm formation [K11936; EC 2.4.1.-]
- pgaD (EC55989_1132): putative inner membrane protein associated with biofilm formation [K11937]
- cysE (EC55989_4074): serine acetyltransferase [K00640; EC 2.3.1.30]

This pathway is Exopolysaccharide biosynthesis - Escherichia coli 55989 (EAEC).
KEGG pathway eck00543
Class: Metabolism > Glycan biosynthesis and metabolism
